# Cardiolipin Biosynthesis CL(14:0/i-14:0/18:2(9Z,11Z)/22:0) (SMP0277420)

Organism: Mus musculus
Category: Metabolite Pathway / Metabolic

## Description
Cardiolipin (CL) is an important component of the inner mitochondrial membrane where it constitutes about 20% of the total lipid composition. It is essential for the optimal function of numerous enzymes that are involved in mitochondrial energy metabolism (Wikipedia). Cardiolipin biosynthesis occurs mainly in the mitochondria, but there also exists an alternative synthesis route for CDP-diacylglycerol that takes place in the endoplasmic reticulum. This second route may supplement this pathway. All membrane-localized enzymes are coloured dark green in the image. First, dihydroxyacetone phosphate (or glycerone phosphate) from glycolysis is used by the cytosolic enzyme glycerol-3-phosphate dehydrogenase [NAD(+)] to synthesize sn-glycerol 3-phosphate. Second, the mitochondrial outer membrane enzyme glycerol-3-phosphate acyltransferase esterifies an acyl-group to the sn-1 position of sn-glycerol 3-phosphate to form 1-acyl-sn-glycerol 3-phosphate (lysophosphatidic acid or LPA). Third, the enzyme 1-acyl-sn-glycerol-3-phosphate acyltransferase converts LPA into phosphatidic acid (PA or 1,2-diacyl-sn-glycerol 3-phosphate) by esterifying an acyl-group to the sn-2 position of the glycerol backbone. PA is then transferred to the inner mitochondrial membrane to continue cardiolipin synthesis. Fourth, magnesium-dependent phosphatidate cytidylyltransferase catalyzes the conversion of PA into CDP-diacylglycerol. Fifth, CDP-diacylglycerol--glycerol-3-phosphate 3-phosphatidyltransferase synthesizes phosphatidylglycerophosphate (PGP). Sixth, phosphatidylglycerophosphatase and protein-tyrosine phosphatase dephosphorylates PGP to form phosphatidylglycerol (PG). Last, cardiolipin synthase catalyzes the synthesis of cardiolipin by transferring a phosphatidyl group from a second CDP-diacylglycerol to PG. It requires a divalent metal cation cofactor.

## References
PMID 3027100, PMID 3755721, PMID 3015943, PMID 1721057, PMID 16682971, PMID 16141072